De Novo Triacylglycerol Biosynthesis TG(14:0/18:4(6Z,9Z,12Z,15Z)/20:3(5Z,8Z,11Z)) (SMP0064169, PW065179)

Organism: Mus musculus
Category: Metabolic

Description
A triglyceride (TG, triacylglycerol, TAG, or triacylglyceride) is an ester derived from glycerol and three fatty acids. Triglycerides are the main constituents of body fat in humans and other animals, as well as vegetable fat. They are also present in the blood to enable the bidirectional transference of adipose fat and blood glucose from the liver, and are a major component of human skin oils (Wikipedia). De novo biosynthesis of triglycerides is also known as the phosphatidic acid pathway, and it is mainly associated with the liver and adipose tissue. All membrane-localized enzymes are coloured dark green in the image. First, dihydroxyacetone phosphate (or glycerone phosphate) from glycolysis is used by the cytosolic enzyme glycerol-3-phosphate dehydrogenase [NAD(+)] to synthesize sn-glycerol 3-phosphate. Second, the mitochondrial outer membrane enzyme glycerol-3-phosphate acyltransferase esterifies an acyl-group to the sn-1 position of sn-glycerol 3-phosphate to form 1-acyl-sn-glycerol 3-phosphate (lysophosphatidic acid or LPA). The next three steps are localized to the endoplasmic reticulum membrane. The enzyme 1-acyl-sn-glycerol-3-phosphate acyltransferase converts LPA into phosphatidic acid (1,2-diacyl-sn-glycerol 3-phosphate) by esterifying an acyl-group to the sn-2 position of the glycerol backbone. Next, magnesium-dependent phosphatidate phosphatase catalyzes the conversion of phosphatidic acid into diacylglycerol. Last, the enzyme diacylglycerol O-acyltransferase synthesizes triacylglycerol from diacylglycerol and a fatty acyl-CoA.

Proteins
Diacylglycerol O-acyltransferase 1 (Dgat1, Q9Z2A7); Glycerol-3-phosphate acyltransferase 1, mitochondrial (Gpam, Q61586); Phosphatidate phosphatase LPIN1 (Lpin1, Q91ZP3); 1-acyl-sn-glycerol-3-phosphate acyltransferase beta (Agpat2, Q8K3K7); Glycerol-3-phosphate dehydrogenase [NAD(+)], cytoplasmic (Gpd1, P13707)

Metabolites
Coenzyme A; DG(14:0/18:4(6Z,9Z,12Z,15Z)/0:0); Dihydroxyacetone phosphate; Glycerol 3-phosphate; Hydrogen Ion; LPA(14:0/0:0); Meadoyl-CoA; NAD; NADH; PA(14:0/18:4(6Z,9Z,12Z,15Z)); Phosphate; Stearidonoyl-CoA; TG(14:0/18:4(6Z,9Z,12Z,15Z)/20:3(5Z,8Z,11Z)); Tetradecanoyl-CoA; Water

Steps
1. NADH + Dihydroxyacetone phosphate + Hydrogen Ion => NAD + Glycerol 3-phosphate; enzyme: Glycerol-3-phosphate dehydrogenase [NAD(+)], cytoplasmic (Gpd1)
2. Tetradecanoyl-CoA + Glycerol 3-phosphate => Coenzyme A + LPA(14:0/0:0); enzyme: Glycerol-3-phosphate acyltransferase 1, mitochondrial (Gpam)
3. Transport: LPA(14:0/0:0) [Mitochondrial Outer Membrane] => LPA(14:0/0:0) [Endoplasmic Reticulum Membrane]
4. LPA(14:0/0:0) + Stearidonoyl-CoA => Coenzyme A + PA(14:0/18:4(6Z,9Z,12Z,15Z)); enzyme: 1-acyl-sn-glycerol-3-phosphate acyltransferase beta (Agpat2)
5. PA(14:0/18:4(6Z,9Z,12Z,15Z)) + Water => Phosphate + DG(14:0/18:4(6Z,9Z,12Z,15Z)/0:0); enzyme: Phosphatidate phosphatase LPIN1 (Lpin1)
6. Meadoyl-CoA + DG(14:0/18:4(6Z,9Z,12Z,15Z)/0:0) => Coenzyme A + TG(14:0/18:4(6Z,9Z,12Z,15Z)/20:3(5Z,8Z,11Z)); enzyme: Diacylglycerol O-acyltransferase 1 (Dgat1)

Linked pathways
Glycolysis via Dihydroxyacetone phosphate